# Naphthalene degradation - Arthrobacter sp. ZXY-2
KEGG pathway arx00626
Organism: Arthrobacter sp. ZXY-2 (Prokaryotes > Bacteria > Actinomycetota > Arthrobacter)
Projected from a reference pathway through KEGG orthologs, so not all of it need apply to this organism.
Class: Metabolism > Xenobiotics biodegradation and metabolism

[Reactions]
- 1-Hydroxymethylnaphthalene => 1-Naphthaldehyde. 1-Hydroxymethylnaphthalene + NAD+ <=> 1-Naphthaldehyde + NADH + H+ (R06917, EC 1.1.1.1). Catalysed by S-(hydroxymethyl)glutathione dehydrogenase / alcohol dehydrogenase: adh (ARZXY2_4684), adh (ARZXY2_1492); alcohol dehydrogenase, propanol-preferring: adhP (ARZXY2_2077).
- (2-Naphthyl)methanol => 2-Naphthaldehyde. (2-Naphthyl)methanol + NAD+ <=> 2-Naphthaldehyde + NADH + H+ (R06927, EC 1.1.1.1). Catalysed by S-(hydroxymethyl)glutathione dehydrogenase / alcohol dehydrogenase: adh; alcohol dehydrogenase, propanol-preferring: adhP.
